Organism: Saccharomyces cerevisiae S288C
Source: YMDB

Reactions of these enzymes among the pathway's metabolites
1. PE(15:1(9Z)/15:1(9Z)) + S-Adenosylmethionine => PE-NMe(15:1(9Z)/15:1(9Z)) + Hydrogen Ion + S-Adenosylhomocysteine; enzyme: Phosphatidylethanolamine N-methyltransferase (PEM1)
2. PE-NMe(15:1(9Z)/15:1(9Z)) + S-Adenosyl-L-methionine => PE-NMe2(15:1(9Z)/15:1(9Z)) + S-Adenosylhomocysteine + hydron; enzyme: Methylene-fatty-acyl-phospholipid synthase (OPI3)
3. PE-NMe2(15:1(9Z)/15:1(9Z)) + S-Adenosylmethionine => S-Adenosylhomocysteine + Hydrogen Ion + PC(15:1(9Z)/15:1(9Z)); enzyme: Methylene-fatty-acyl-phospholipid synthase (OPI3)
4. PE-NMe(15:1(9Z)/15:1(9Z)) + S-Adenosylmethionine => PE-NMe2(15:1(9Z)/15:1(9Z)) + S-Adenosylhomocysteine + Hydrogen Ion; enzyme: Methylene-fatty-acyl-phospholipid synthase (OPI3)

Proteins
Phosphatidylethanolamine N-methyltransferase (PEM1, YGR157W, P05374); Methylene-fatty-acyl-phospholipid synthase (OPI3, YJR073C, P05375)

Metabolites
S-Adenosylhomocysteine; S-Adenosylmethionine; S-Adenosyl-L-methionine; hydron; PA(16:0/16:1(9Z)); PC(15:1(9Z)/15:1(9Z)); PE-NMe2(15:1(9Z)/15:1(9Z)); PE-NMe(15:1(9Z)/15:1(9Z)); PE(15:1(9Z)/15:1(9Z))

Pathway: Phosphatidylcholine biosynthesis PC(15:1(9Z)/15:1(9Z)) (PW002851)